Eubacterium_5 (cgj-tang/MAMBO_MCMC_run): Exchange and demand reactions
Organism: an organism or community that the file does not name
81 reactions.

Boundary reactions, extracellular_0, both ways: met-L-ala-L; Ala-Leu; Mg; Gly-Cys; H+; Choline; Inosine; Gly-Tyr; Fumarate; Dulcose; K+; Cys-Gly; ala-L-glu-L; D-Glucose; gly-asp-L; D-Fructose; Deoxyinosine; Salicin; Deoxyadenosine; Ala-His; Nicotinamide ribonucleotide; Gly-Leu; ala-L-asp-L; D-Mannitol; Glycerol; Phosphate; Xylose; Sorbitol; GLCN; Ala-Gln; Succinate; Fe2+; Cytidine; Deoxyguanosine; Cl-; gly-glu-L; Mn2+; GLUM; Uridine; PPi; Thymidine; Gly-Gln; gly-asn-L; Sulfate; L-alanylglycine; N-Acetyl-D-glucosamine; Deoxyuridine; Cbl; Na+; Gly-Met; Glycine; Adenosine; TRHL; D-Mannose; Sucrose; Gly-Phe; Urea; Maltose; ala-L-Thr-L; gly-pro-L; Ursin; Deoxycytidine; fe3; H2O; CO2; O2; Menaquinone 7; Thiamin; Lanosterol; Zn2+; Heme; L-Lysine; Cu2+; Folate; Co2+; Spermidine; Ca2+; L-Isoleucine; 4-Hydroxybenzoate; Riboflavin.
Boundary reactions, cytosol_0, both ways: Biomass.